Biosynthesis of cofactors - Shewanella oncorhynchi (part 2 of 2)
KEGG pathway sog01240
Organism: Shewanella oncorhynchi (Prokaryotes > Bacteria > other Gammaproteobacteria > Shewanella)
The steps and any description are KEGG's general ones. This genome's genes are matched to them by orthology.

Pyridoxal phosphate biosynthesis, erythrose-4P => pyridoxal-P (module M00124, complete in this genome)
6. 3-Amino-2-oxopropyl phosphate => Pyridoxine phosphate. 3-Amino-2-oxopropyl phosphate + 1-Deoxy-D-xylulose 5-phosphate <=> Pyridoxine phosphate + Orthophosphate + 2 H2O (R05838, EC 2.6.99.2). Catalysed by pyridoxine 5-phosphate synthase: pdxJ (RA178_16130).
7. Pyridoxine phosphate => Pyridoxal phosphate. Pyridoxine phosphate + Oxygen <=> Hydrogen peroxide + Pyridoxal phosphate (R00278, EC 1.4.3.5). Catalysed by pyridoxamine 5'-phosphate oxidase: pdxH (RA178_13560).

Pyrimidine ribonucleotide biosynthesis, UMP => UDP/UTP,CDP/CTP (module M00052, complete in this genome)
1. UMP <=> UDP. ATP + UMP <=> ADP + UDP (R00158, EC 2.7.4.22). Catalysed by uridylate kinase: pyrH (RA178_15135).
2. UDP <=> UTP. ATP + UDP <=> ADP + UTP (R00156, EC 2.7.4.6). Catalysed by nucleoside-diphosphate kinase: ndk (RA178_10565).
3. UTP => CTP. ATP + UTP + Ammonia <=> ADP + Orthophosphate + CTP (R00571, EC 6.3.4.2). Catalysed by CTP synthase: RA178_06050. Alternatively: ATP + UTP + L-Glutamine + H2O <=> ADP + Orthophosphate + CTP + L-Glutamate (R00573, EC 6.3.4.2). Catalysed by CTP synthase: RA178_06050.
4. CTP <=> CDP. ATP + CDP <=> ADP + CTP (R00570, EC 2.7.4.6). Catalysed by nucleoside-diphosphate kinase: ndk.

NAD biosynthesis, aspartate => quinolinate => NAD (module M00115, complete in this genome)
1. L-Aspartate => Iminoaspartate. L-Aspartate + Oxygen <=> Iminoaspartate + Hydrogen peroxide (R00481, EC 1.4.3.16). Catalysed by L-aspartate oxidase: nadB (RA178_16180).
2. Iminoaspartate => Quinolinate. Quinolinate + 2 H2O + Orthophosphate <=> Iminoaspartate + Glycerone phosphate (R04292, EC 2.5.1.72). Catalysed by quinolinate synthase: nadA (RA178_11740).
3. Quinolinate => Nicotinate D-ribonucleotide. Nicotinate D-ribonucleotide + Diphosphate + CO2 <=> Quinolinate + 5-Phospho-alpha-D-ribose 1-diphosphate (R03348, EC 2.4.2.19). Catalysed by nicotinate-nucleotide pyrophosphorylase (carboxylating): nadC (RA178_19830).
4. Nicotinate D-ribonucleotide => Deamino-NAD+. ATP + Nicotinate D-ribonucleotide <=> Diphosphate + Deamino-NAD+ (R03005, EC 2.7.7.18). Catalysed by nicotinate-nucleotide adenylyltransferase: nadD (RA178_05205).
5. Deamino-NAD+ => NAD+. ATP + Deamino-NAD+ + Ammonia <=> AMP + Diphosphate + NAD+ (R00189, EC 6.3.1.5). Catalysed by NAD+ synthase: nadE (RA178_09270).

Coenzyme A biosynthesis, pantothenate => CoA (module M00120, complete in this genome)
1. Pantothenate => D-4'-Phosphopantothenate. ATP + Pantothenate <=> ADP + D-4'-Phosphopantothenate (R03018, EC 2.7.1.33). Catalysed by type I pantothenate kinase: coaA (RA178_01000).
2. D-4'-Phosphopantothenate => (R)-4'-Phosphopantothenoyl-L-cysteine. CTP + D-4'-Phosphopantothenate + L-Cysteine <=> CMP + Diphosphate + (R)-4'-Phosphopantothenoyl-L-cysteine (R04231, EC 6.3.2.5). Catalysed by phosphopantothenoylcysteine decarboxylase / phosphopantothenate---cysteine ligase: coaBC (RA178_02045).
3. (R)-4'-Phosphopantothenoyl-L-cysteine => Pantetheine 4'-phosphate. (R)-4'-Phosphopantothenoyl-L-cysteine <=> Pantetheine 4'-phosphate + CO2 (R03269, EC 4.1.1.36). Catalysed by phosphopantothenoylcysteine decarboxylase / phosphopantothenate---cysteine ligase: coaBC.
4. Pantetheine 4'-phosphate => Dephospho-CoA. ATP + Pantetheine 4'-phosphate <=> Diphosphate + Dephospho-CoA (R03035, EC 2.7.7.3). Catalysed by pantetheine-phosphate adenylyltransferase: coaD (RA178_21835).
5. Dephospho-CoA => CoA. ATP + Dephospho-CoA <=> ADP + CoA (R00130, EC 2.7.1.24). Catalysed by dephospho-CoA kinase: coaE (RA178_19855).

Biotin biosynthesis, pimeloyl-ACP/CoA => biotin (module M00123, complete in this genome)
1. Pimeloyl-[acyl-carrier protein] => 8-Amino-7-oxononanoate. Pimeloyl-[acyl-carrier protein] + L-Alanine <=> 8-Amino-7-oxononanoate + Acyl-carrier protein + CO2 (R10124, EC 2.3.1.47). Catalysed by 8-amino-7-oxononanoate synthase: RA178_13615.
2. New starting compound: Pimeloyl-CoA => 8-Amino-7-oxononanoate. Pimeloyl-CoA + L-Alanine <=> 8-Amino-7-oxononanoate + CoA + CO2 (R03210, EC 2.3.1.47). Catalysed by 8-amino-7-oxononanoate synthase: RA178_13615.
3. 8-Amino-7-oxononanoate => 7,8-Diaminononanoate. S-Adenosyl-L-methionine + 8-Amino-7-oxononanoate <=> S-Adenosyl-4-methylthio-2-oxobutanoate + 7,8-Diaminononanoate (R03231, EC 2.6.1.62). Catalysed by adenosylmethionine---8-amino-7-oxononanoate aminotransferase: bioA (RA178_13625).
4. 7,8-Diaminononanoate => Dethiobiotin. ATP + 7,8-Diaminononanoate + CO2 <=> ADP + Orthophosphate + Dethiobiotin (R03182, EC 6.3.3.3). Catalysed by dethiobiotin synthetase: bioD (RA178_13605).
5. Dethiobiotin => Biotin. Dethiobiotin + Sulfur donor + 2 S-Adenosyl-L-methionine + 2 e- + 2 H+ <=> Biotin + 2 L-Methionine + 2 5'-Deoxyadenosine (R01078, EC 2.8.1.6). Catalysed by biotin synthase: bioB (RA178_13620).

Molybdenum cofactor biosynthesis, GTP => molybdenum cofactor (module M00880, complete in this genome)
1. GTP => (8S)-3',8-Cyclo-7,8-dihydroguanosine 5'-triphosphate. GTP + S-Adenosyl-L-methionine + Reduced acceptor <=> (8S)-3',8-Cyclo-7,8-dihydroguanosine 5'-triphosphate + 5'-Deoxyadenosine + L-Methionine + Acceptor (R09394, EC 4.1.99.22). Catalysed by GTP 3',8-cyclase: moaA (RA178_01505), moaA (RA178_21815).
2. (8S)-3',8-Cyclo-7,8-dihydroguanosine 5'-triphosphate => Precursor Z. (8S)-3',8-Cyclo-7,8-dihydroguanosine 5'-triphosphate + H2O <=> Precursor Z + Diphosphate (R11372, EC 4.6.1.17). Catalysed by cyclic pyranopterin monophosphate synthase: moaC (RA178_01510).
3. Precursor Z => Molybdopterin. Precursor Z + 2 Thiocarboxy-[sulfur-carrier protein] <=> Molybdopterin + 2 Sulfur-carrier protein (R09395, EC 2.8.1.12). Catalysed by molybdopterin synthase catalytic subunit: moaE (RA178_01520).
4. Molybdopterin => Adenylated molybdopterin. ATP + Molybdopterin <=> Diphosphate + Adenylated molybdopterin (R09726, EC 2.7.7.75). Catalysed by molybdopterin adenylyltransferase: mog (RA178_00370).
5. Adenylated molybdopterin => Molybdoenzyme molybdenum cofactor. Adenylated molybdopterin + Molybdate <=> Molybdoenzyme molybdenum cofactor + AMP + H2O (R09735, EC 2.10.1.1). Catalysed by molybdopterin molybdotransferase: RA178_00690, RA178_21810.

Adenine ribonucleotide biosynthesis, IMP => ADP,ATP (module M00049, complete in this genome)
1. IMP => N6-(1,2-Dicarboxyethyl)-AMP. GTP + IMP + L-Aspartate <=> GDP + Orthophosphate + N6-(1,2-Dicarboxyethyl)-AMP (R01135, EC 6.3.4.4). Catalysed by adenylosuccinate synthase: RA178_03455, RA178_05790.
2. N6-(1,2-Dicarboxyethyl)-AMP => AMP. N6-(1,2-Dicarboxyethyl)-AMP <=> Fumarate + AMP (R01083, EC 4.3.2.2). Catalysed by adenylosuccinate lyase: purB (RA178_10125).
3. AMP => ADP. ATP + AMP <=> 2 ADP (R00127, EC 2.7.4.3). Catalysed by adenylate kinase: adk (RA178_09255).
4. ADP => ATP. ATP + NDP <=> ADP + Nucleoside triphosphate (R00331, EC 2.7.4.6). Catalysed by nucleoside-diphosphate kinase: ndk.

C1-unit interconversion, prokaryotes (module M00140, complete in this genome)
1. Tetrahydrofolate => 5,10-Methylenetetrahydrofolate. 5,10-Methylenetetrahydrofolate + Glycine + H2O <=> Tetrahydrofolate + L-Serine (R00945, EC 2.1.2.1). Catalysed by glycine hydroxymethyltransferase: glyA (RA178_05920).
2. 5,10-Methylenetetrahydrofolate <=> 5,10-Methenyltetrahydrofolate. 5,10-Methylenetetrahydrofolate + NADP+ <=> 5,10-Methenyltetrahydrofolate + NADPH (R01220, EC 1.5.1.5). Catalysed by methylenetetrahydrofolate dehydrogenase (NADP+) / methenyltetrahydrofolate cyclohydrolase: folD (RA178_14400).
3. 5,10-Methenyltetrahydrofolate <=> 10-Formyltetrahydrofolate. 5,10-Methenyltetrahydrofolate + H2O <=> 10-Formyltetrahydrofolate + H+ (R01655, EC 3.5.4.9). Catalysed by methylenetetrahydrofolate dehydrogenase (NADP+) / methenyltetrahydrofolate cyclohydrolase: folD.
4. 10-Formyltetrahydrofolate => Tetrahydrofolate. Tetrahydrofolate + Formate + ATP <=> ADP + Orthophosphate + 10-Formyltetrahydrofolate (R00943, EC 6.3.4.3). Catalysed by formate--tetrahydrofolate ligase: RA178_19210.

Lipoic acid biosynthesis, plants and bacteria, octanoyl-ACP => dihydrolipoyl-E2/H (module M00881, complete in this genome)
1. Octanoyl-[acp] => [Lipoyl-carrier protein E2]-N6-octanoyl-L-lysine. Octanoyl-[acp] + Lipoyl-carrier protein E2 <=> [Lipoyl-carrier protein E2]-N6-octanoyl-L-lysine + Acyl-carrier protein (R12427, EC 2.3.1.181). Catalysed by lipoyl(octanoyl) transferase: lipB (RA178_05160).
2. [Lipoyl-carrier protein E2]-N6-octanoyl-L-lysine => Enzyme N6-(dihydrolipoyl)lysine. [Lipoyl-carrier protein E2]-N6-octanoyl-L-lysine + [Fe-S] cluster scaffold protein carrying a [4Fe-4S]2+ cluster + 2 S-Adenosyl-L-methionine + 2 Reduced [2Fe-2S] ferredoxin + 8 H+ <=> Enzyme N6-(dihydrolipoyl)lysine + [Fe-S] cluster scaffold protein + 2 Hydrogen sulfide + 4 Fe2+ + 2 L-Methionine + 2 5'-Deoxyadenosine + 2 Oxidized [2Fe-2S] ferredoxin (R12423, EC 2.8.1.8). Catalysed by lipoyl synthase: lipA (RA178_05155).
3. From the substrate of step 1: Octanoyl-[acp] => [Glycine cleavage system H]-N6-octanoyl-L-lysine. Octanoyl-[acp] + Glycine cleavage system H <=> [Glycine cleavage system H]-N6-octanoyl-L-lysine + Acyl-carrier protein (R12428, EC 2.3.1.181). Catalysed by lipoyl(octanoyl) transferase: lipB.
4. [Glycine cleavage system H]-N6-octanoyl-L-lysine => Dihydrolipoylprotein. [Glycine cleavage system H]-N6-octanoyl-L-lysine + [Fe-S] cluster scaffold protein carrying a [4Fe-4S]2+ cluster + 2 S-Adenosyl-L-methionine + 2 Reduced [2Fe-2S] ferredoxin + 8 H+ <=> Dihydrolipoylprotein + [Fe-S] cluster scaffold protein + 2 Hydrogen sulfide + 4 Fe2+ + 2 L-Methionine + 2 5'-Deoxyadenosine + 2 Oxidized [2Fe-2S] ferredoxin (R12424, EC 2.8.1.8). Catalysed by lipoyl synthase: lipA.

Glutathione biosynthesis, glutamate => glutathione (module M00118, complete in this genome)
1. L-Glutamate => gamma-L-Glutamyl-L-cysteine. ATP + L-Glutamate + L-Cysteine <=> ADP + Orthophosphate + gamma-L-Glutamyl-L-cysteine (R00894, EC 6.3.2.2). Catalysed by glutamate---cysteine ligase: gshA (RA178_16805).
2. gamma-L-Glutamyl-L-cysteine => Glutathione. ATP + gamma-L-Glutamyl-L-cysteine + Glycine <=> ADP + Orthophosphate + Glutathione (R00497, EC 6.3.2.3). Catalysed by glutathione synthase: gshB (RA178_03965).

Pimeloyl-ACP biosynthesis, BioC-BioH pathway, malonyl-ACP => pimeloyl-ACP (module M00572, partly present)
1. Malonyl-[acyl-carrier protein] => Malonyl-[acp] methyl ester. S-Adenosyl-L-methionine + Malonyl-[acyl-carrier protein] <=> S-Adenosyl-L-homocysteine + Malonyl-[acp] methyl ester (R09543, EC 2.1.1.197). Catalysed by malonyl-CoA O-methyltransferase: RA178_13610.
2. Malonyl-[acp] methyl ester => 3-Ketoglutaryl-[acp] methyl ester. Malonyl-[acp] methyl ester + Malonyl-[acyl-carrier protein] <=> 3-Ketoglutaryl-[acp] methyl ester + CO2 + Acyl-carrier protein (R10115, EC 2.3.1.179, 2.3.1.41). Catalysed by 3-oxoacyl-[acyl-carrier-protein] synthase I: RA178_01835, fabB (RA178_08265); 3-oxoacyl-[acyl-carrier-protein] synthase II: RA178_01820, fabF (RA178_13850).
3. 3-Ketoglutaryl-[acp] methyl ester => 3-Hydroxyglutaryl-[acp] methyl ester. 3-Ketoglutaryl-[acp] methyl ester + NADPH + H+ <=> 3-Hydroxyglutaryl-[acp] methyl ester + NADP+ (R10116, EC 1.1.1.100). Catalysed by 3-oxoacyl-[acyl-carrier protein] reductase: RA178_01825, fabG (RA178_13860), RA178_14890, RA178_21520.
4. 3-Hydroxyglutaryl-[acp] methyl ester => Enoylglutaryl-[acp] methyl ester. 3-Hydroxyglutaryl-[acp] methyl ester <=> Enoylglutaryl-[acp] methyl ester + H2O (R10117, EC 4.2.1.59). Catalysed by 3-hydroxyacyl-[acyl-carrier-protein] dehydratase: fabZ (RA178_15090).
5. Enoylglutaryl-[acp] methyl ester => Glutaryl-[acp] methyl ester. Reaction R10118. No gene is listed for this step.
6. Glutaryl-[acp] methyl ester => 3-Ketopimeloyl-[acp] methyl ester. Glutaryl-[acp] methyl ester + Malonyl-[acyl-carrier protein] <=> 3-Ketopimeloyl-[acp] methyl ester + CO2 + Acyl-carrier protein (R10119, EC 2.3.1.179, 2.3.1.41). Catalysed by 3-oxoacyl-[acyl-carrier-protein] synthase I: RA178_01835, fabB; 3-oxoacyl-[acyl-carrier-protein] synthase II: RA178_01820, fabF.
7. 3-Ketopimeloyl-[acp] methyl ester => 3-Hydroxypimeloyl-[acp] methyl ester. 3-Ketopimeloyl-[acp] methyl ester + NADPH + H+ <=> 3-Hydroxypimeloyl-[acp] methyl ester + NADP+ (R10120, EC 1.1.1.100). Catalysed by 3-oxoacyl-[acyl-carrier protein] reductase: RA178_01825, fabG, RA178_14890, RA178_21520.
8. 3-Hydroxypimeloyl-[acp] methyl ester => Enoylpimeloyl-[acp] methyl ester. 3-Hydroxypimeloyl-[acp] methyl ester <=> Enoylpimeloyl-[acp] methyl ester + H2O (R10121, EC 4.2.1.59). Catalysed by 3-hydroxyacyl-[acyl-carrier-protein] dehydratase: fabZ.
9. Enoylpimeloyl-[acp] methyl ester => Pimeloyl-[acyl-carrier protein] methyl ester. Reaction R10122. No gene is listed for this step.
10. Pimeloyl-[acyl-carrier protein] methyl ester => Pimeloyl-[acyl-carrier protein]. Pimeloyl-[acyl-carrier protein] methyl ester + H2O <=> Pimeloyl-[acyl-carrier protein] + Methanol (R09725, EC 3.1.1.85). Catalysed by pimeloyl-[acyl-carrier protein] methyl ester esterase: bioH (RA178_21370).

Siroheme biosynthesis, glutamyl-tRNA => siroheme (module M00846, partly present)
1. L-Glutamyl-tRNA(Glu) => (S)-4-Amino-5-oxopentanoate. Reaction R04109 (hemA), as in step 2 of module M00121.
2. (S)-4-Amino-5-oxopentanoate => 5-Aminolevulinate. Reaction R02272 (hemL), as in step 3 of module M00121.
3. 5-Aminolevulinate => Porphobilinogen. Reaction R00036 (hemB), as in step 4 of module M00121.
4. Porphobilinogen => Hydroxymethylbilane. Reaction R00084 (hemC), as in step 5 of module M00121.
5. Hydroxymethylbilane => Uroporphyrinogen III. Reaction R03165 (RA178_20030), as in step 6 of module M00121.
6. Uroporphyrinogen III => Precorrin 2. 2 S-Adenosyl-L-methionine + Uroporphyrinogen III <=> 2 S-Adenosyl-L-homocysteine + Precorrin 2 (R03194, EC 2.1.1.107). Catalysed by uroporphyrin-III C-methyltransferase: cobA (RA178_04495); uroporphyrin-III C-methyltransferase: RA178_20035.
7. Precorrin 2 => Sirohydrochlorin. Precorrin 2 + NAD+ <=> Sirohydrochlorin + NADH + H+ (R03947, EC 1.3.1.76). Catalysed by precorrin-2 dehydrogenase: RA178_08085.
8. Sirohydrochlorin => Siroheme. Reaction R02864. No gene is listed for this step.

De novo pyrimidine biosynthesis, glutamine (+ PRPP) => UMP (module M00051, partly present)
1. L-Glutamine => Carbamoyl phosphate. 2 ATP + L-Glutamine + HCO3- + H2O <=> 2 ADP + Orthophosphate + L-Glutamate + Carbamoyl phosphate (R00575, EC 6.3.5.5). Catalysed by carbamoyl-phosphate synthase large subunit: carB (RA178_05000); carbamoyl-phosphate synthase small subunit: carA (RA178_04995).
2. Carbamoyl phosphate => N-Carbamoyl-L-aspartate. Carbamoyl phosphate + L-Aspartate <=> Orthophosphate + N-Carbamoyl-L-aspartate (R01397, EC 2.1.3.2). Catalysed by aspartate carbamoyltransferase catalytic subunit: RA178_16345.
3. N-Carbamoyl-L-aspartate => (S)-Dihydroorotate. (S)-Dihydroorotate + H2O <=> N-Carbamoyl-L-aspartate (R01993, EC 3.5.2.3). Catalysed by dihydroorotase: pyrC (RA178_04815).
4. (S)-Dihydroorotate => Orotate. (S)-Dihydroorotate + Quinone <=> Orotate + Hydroquinone (R01868, EC 1.3.5.2). Catalysed by dihydroorotate dehydrogenase: pyrD (RA178_10330).
5. Orotate + 5-Phospho-alpha-D-ribose 1-diphosphate => Orotidine 5'-phosphate. Orotidine 5'-phosphate + Diphosphate <=> Orotate + 5-Phospho-alpha-D-ribose 1-diphosphate (R01870, EC 2.4.2.10). Catalysed by orotate phosphoribosyltransferase: pyrE (RA178_02020).
6. Orotidine 5'-phosphate => UMP. Orotidine 5'-phosphate <=> UMP + CO2 (R00965, EC 4.1.1.23). Catalysed by orotidine-5'-phosphate decarboxylase: pyrF (RA178_11175).

Pantothenate biosynthesis, valine/L-aspartate => pantothenate (module M00119, partly present)
1. L-Valine <=> 3-Methyl-2-oxobutanoic acid. L-Valine + 2-Oxoglutarate <=> 3-Methyl-2-oxobutanoic acid + L-Glutamate (R01214, EC 2.6.1.42). Catalysed by branched-chain amino acid aminotransferase: RA178_01615.
2. 3-Methyl-2-oxobutanoic acid => 2-Dehydropantoate. 5,10-Methylenetetrahydrofolate + 3-Methyl-2-oxobutanoic acid + H2O <=> Tetrahydrofolate + 2-Dehydropantoate (R01226, EC 2.1.2.11). Catalysed by 3-methyl-2-oxobutanoate hydroxymethyltransferase: panB (RA178_04125), panB (RA178_07650).
3. 2-Dehydropantoate => (R)-Pantoate. (R)-Pantoate + NADP+ <=> 2-Dehydropantoate + NADPH + H+ (R02472, EC 1.1.1.169). Catalysed by 2-dehydropantoate 2-reductase: RA178_18175.
4. New starting compound: L-Aspartate => beta-Alanine. Reaction R00489. No gene is listed for this step.
5. (R)-Pantoate + beta-Alanine => Pantothenate. ATP + (R)-Pantoate + beta-Alanine <=> AMP + Diphosphate + Pantothenate (R02473, EC 6.3.2.1). Catalysed by pantoate--beta-alanine ligase: panC (RA178_04120).

Further reactions
  Coproporphyrin III => Fe-coproporphyrin III. Fe-coproporphyrin III + 2 H+ <=> Coproporphyrin III + Fe2+ (R11329, EC 4.99.1.9). Catalysed by protoporphyrin/coproporphyrin ferrochelatase: hemH.
  3-Hydroxy-L-kynurenine => 3-Hydroxyanthranilate. 3-Hydroxy-L-kynurenine + H2O <=> 3-Hydroxyanthranilate + L-Alanine (R02668, EC 3.7.1.3). Catalysed by kynureninase: RA178_01690.
  D-Glucose 1-phosphate => UDP-glucose. UTP + D-Glucose 1-phosphate <=> Diphosphate + UDP-glucose (R00289, EC 2.7.7.9). Catalysed by UTP--glucose-1-phosphate uridylyltransferase: galU (RA178_14980).
  UDP-glucose => UDP-glucuronate. UDP-glucose + H2O + 2 NAD+ <=> UDP-glucuronate + 2 NADH + 2 H+ (R00286, EC 1.1.1.22). Catalysed by UDPglucose 6-dehydrogenase: RA178_07570.
  Thiamin monophosphate => Thiamine. Thiamin monophosphate + H2O <=> Thiamine + Orthophosphate (R02135, EC 3.1.3.1). Catalysed by alkaline phosphatase: RA178_03960.
  8-Amino-7-(carboxyamino)nonanoate => Dethiobiotin. 8-Amino-7-(carboxyamino)nonanoate + ATP <=> Dethiobiotin + ADP + Orthophosphate (R12934, EC 6.3.3.3). Catalysed by dethiobiotin synthetase: bioD.
  Chorismate => 4-Amino-4-deoxychorismate. Chorismate + L-Glutamine <=> 4-Amino-4-deoxychorismate + L-Glutamate (R01716, EC 2.6.1.85). Catalysed by para-aminobenzoate synthetase component II: RA178_18960; para-aminobenzoate synthetase component I: pabB (RA178_12610).
  4-Amino-4-deoxychorismate => 4-Aminobenzoate. 4-Amino-4-deoxychorismate <=> 4-Aminobenzoate + Pyruvate (R05553, EC 4.1.3.38). Catalysed by 4-amino-4-deoxychorismate lyase: pabC (RA178_10220).
  Phylloquinone => Phylloquinol. Phylloquinone + NADH + H+ <=> Phylloquinol + NAD+ (R03816, EC 1.6.5.2). Catalysed by NAD(P)H dehydrogenase (quinone): RA178_00445.
  Heme => Heme O. Heme + H2O + trans,trans-Farnesyl diphosphate <=> Heme O + Diphosphate (R07411, EC 2.5.1.141). Catalysed by heme o synthase: cyoE (RA178_21335), cyoE (RA178_21495).
  Heme O => Heme A. Heme O + H2O + 2 Acceptor <=> Heme A + 2 Reduced acceptor (R07412, EC 1.17.99.9). Catalysed by heme a synthase: RA178_21330.
  GTP => 7,8-Dihydroneopterin 3'-triphosphate. GTP + H2O <=> 7,8-Dihydroneopterin 3'-triphosphate + Formate (R00424, EC 3.5.4.16). Catalysed by GTP cyclohydrolase IA: folE.
  4-Methyl-5-(2-phosphooxyethyl)thiazole + 4-Amino-5-hydroxymethyl-2-methylpyrimidine diphosphate => Thiamin monophosphate. 4-Amino-5-hydroxymethyl-2-methylpyrimidine diphosphate + 4-Methyl-5-(2-phosphooxyethyl)thiazole <=> Diphosphate + Thiamin monophosphate (R03223, EC 2.5.1.3). Catalysed by hydroxymethylpyrimidine kinase / phosphomethylpyrimidine kinase / thiamine-phosphate diphosphorylase: thiE.
  Menaquinone => Menaquinol. Menaquinone + H+ + NADH <=> Menaquinol + NAD+ (R02964, EC 1.6.5.2). Catalysed by NAD(P)H dehydrogenase (quinone): RA178_00445.
  NAD+ => NADP+. ATP + NAD+ <=> ADP + NADP+ (R00104, EC 2.7.1.23). Catalysed by NAD+ kinase: nadK (RA178_15660).
  Dihydrofolate <=> Folate. Dihydrofolate + NAD+ <=> Folate + NADH + H+ (R02235, EC 1.5.1.3). Catalysed by dihydrofolate reductase: folA.
  Folate => Tetrahydrofolate. Tetrahydrofolate + 2 NAD+ <=> Folate + 2 NADH + 2 H+ (R00937, EC 1.5.1.3). Catalysed by dihydrofolate reductase: folA.
  Tetrahydrofolate <=> THF-L-glutamate. ATP + Tetrahydrofolate + L-Glutamate <=> ADP + Orthophosphate + THF-L-glutamate (R00942, EC 6.3.2.17). Catalysed by dihydrofolate synthase / folylpolyglutamate synthase: folC.
  Folate => Tetrahydrofolate. Tetrahydrofolate + 2 NADP+ <=> Folate + 2 NADPH + 2 H+ (R00940, EC 1.5.1.3). Catalysed by dihydrofolate reductase: folA.
  Dihydrofolate <=> Folate. Dihydrofolate + NADP+ <=> Folate + NADPH + H+ (R02236, EC 1.5.1.3). Catalysed by dihydrofolate reductase: folA.
  UDP-glucuronate <=> UDP-D-galacturonate (R01385, EC 5.1.3.6). Catalysed by UDP-glucuronate 4-epimerase: RA178_07565, RA178_07575.
  4-Amino-5-hydroxymethyl-2-methylpyrimidine => 4-Amino-2-methyl-5-(phosphooxymethyl)pyrimidine. ATP + 4-Amino-5-hydroxymethyl-2-methylpyrimidine <=> ADP + 4-Amino-2-methyl-5-(phosphooxymethyl)pyrimidine (R03471, EC 2.7.1.49). Catalysed by hydroxymethylpyrimidine kinase / phosphomethylpyrimidine kinase / thiamine-phosphate diphosphorylase: thiE.
  Enzyme N6-(dihydrolipoyl)lysine <=> Enzyme N6-(lipoyl)lysine. Enzyme N6-(dihydrolipoyl)lysine + NAD+ <=> Enzyme N6-(lipoyl)lysine + NADH + H+ (R07618, EC 1.8.1.4). Catalysed by dihydrolipoyl dehydrogenase: lpdA (RA178_19800).
  L-Methionine => S-Adenosyl-L-methionine. Orthophosphate + Diphosphate + S-Adenosyl-L-methionine <=> ATP + L-Methionine + H2O (R00177, EC 2.5.1.6). Catalysed by S-adenosylmethionine synthetase: RA178_02390, metK (RA178_17860).
  Cob(I)alamin => Cobamide coenzyme. ATP + Cob(I)alamin <=> Triphosphate + Cobamide coenzyme (R01492, EC 2.5.1.17). Catalysed by cob(I)alamin adenosyltransferase: cobO.
  3-(4-Hydroxyphenyl)pyruvate => Homogentisate. 3-(4-Hydroxyphenyl)pyruvate + Oxygen <=> Homogentisate + CO2 (R02521, EC 1.13.11.27). Catalysed by 4-hydroxyphenylpyruvate dioxygenase: hppD (RA178_08845).
  L-Cysteine => [Enzyme]-S-sulfanylcysteine. [Enzyme]-cysteine + L-Cysteine <=> [Enzyme]-S-sulfanylcysteine + L-Alanine (R07460, EC 2.8.1.7). Catalysed by cysteine desulfurase: RA178_10520.
  7,8-Dihydrobiopterin => Tetrahydrobiopterin. Tetrahydrobiopterin + NADP+ <=> 7,8-Dihydrobiopterin + NADPH + H+ (R11765, EC 1.5.1.3). Catalysed by dihydrofolate reductase: folA.
  THF-polyglutamate <=> THF-polyglutamate. ATP + THF-polyglutamate(n) + L-Glutamate <=> ADP + Orthophosphate + THF-polyglutamate(n+1) (R04241, EC 6.3.2.17). Catalysed by dihydrofolate synthase / folylpolyglutamate synthase: folC.

Other genes on the map
  RA178_05750: SCP2 sterol-binding domain-containing protein [K24843]

Modules complete in this genome
  Riboflavin biosynthesis, plants and bacteria, GTP => riboflavin/FMN/FAD (M00125)
  Tetrahydrofolate biosynthesis, GTP => THF (M00126)
  Thiamine biosynthesis, prokaryotes, AIR (+ DXP/tyrosine) => TMP/TPP (M00127)
  Adenine ribonucleotide biosynthesis, IMP => ADP,ATP (M00049)
  Pyrimidine ribonucleotide biosynthesis, UMP => UDP/UTP,CDP/CTP (M00052)
  C1-unit interconversion, prokaryotes (M00140)
  NAD biosynthesis, aspartate => quinolinate => NAD (M00115)
  Menaquinone biosynthesis, chorismate (+ polyprenyl-PP) => menaquinol (M00116)
  Ubiquinone biosynthesis, prokaryotes, chorismate (+ polyprenyl-PP) => ubiquinol (M00117)
  Glutathione biosynthesis, glutamate => glutathione (M00118)
  Coenzyme A biosynthesis, pantothenate => CoA (M00120)
  Heme biosynthesis, plants and bacteria, glutamate => heme (M00121)
  Cobalamin biosynthesis, cobyrinate a,c-diamide => cobalamin (M00122)
  Biotin biosynthesis, pimeloyl-ACP/CoA => biotin (M00123)
  Pyridoxal phosphate biosynthesis, erythrose-4P => pyridoxal-P (M00124)
  Lipoic acid biosynthesis, plants and bacteria, octanoyl-ACP => dihydrolipoyl-E2/H (M00881)
  Molybdenum cofactor biosynthesis, GTP => molybdenum cofactor (M00880)
  Ubiquinone biosynthesis, O2-independent, prokaryotes, chorismate (+ polyprenyl-PP) => ubiquinol (M00989)
